One subsystem of SRR9219891.asm1 (Gibbons-Lab/2021_microbiome_course_data), a genome-scale metabolic model of an organism or community that the file does not name: 3 reactions and 4 genes.
The model file names no subsystems; reactions are grouped by the subsystem or pathway that their identifiers have in BiGG, VMH, KEGG or MetaCyc, so a group may be only a fragment of its pathway.

1. Amidase, EC 3.5.1.4
   Acetamide + H2O → Acetate + Ammonium  (cytosol)
   Genes: k141_52_112

2. Choline dehydrogenase, EC 1.1.1.1
   Choline + NAD+ → Betaine aldehyde + H+ + NADH  (cytosol)
   Genes: k141_22_173 or k141_40_191 or k141_95_52

3. NH4OH dissociation
   H+ + Ammonium hydroxide ⇌ H2O + Ammonium  (cytosol)

Genes: k141_52_112, k141_22_173, k141_40_191, k141_95_52

Subsystem: Other Amino Acid Metabolism